One subsystem of AlgaGEM (anvasquezre/cobrapy_pipeline), a genome-scale metabolic model of an organism or community that the file does not name: 7 reactions.

1. 3-hydroxyacyl-CoA dehydrogenase, EC 1.1.1.35
   (S)-3-Hydroxybutanoyl-CoA + NAD+_x ⇌ Acetoacetyl-CoA + NADH_x  (peroxisome)

2. 3-hydroxyacyl-CoA dehydrogenase, EC 1.1.1.35
   (S)-3-Hydroxyhexadecanoyl-CoA + NAD+_x ⇌ 3-Oxopalmitoyl-CoA + NADH_x  (peroxisome)

3. 3-hydroxyacyl-CoA dehydrogenase, EC 1.1.1.35
   (S)-3-Hydroxytetradecanoyl-CoA + NAD+_x ⇌ 3-Oxotetradecanoyl-CoA + NADH_x  (peroxisome)

4. 3-hydroxyacyl-CoA dehydrogenase, EC 1.1.1.35
   (S)-3-Hydroxydodecanoyl-CoA + NAD+_x ⇌ 3-Oxododecanoyl-CoA + NADH_x  (peroxisome)

5. 3-hydroxyacyl-CoA dehydrogenase, EC 1.1.1.35
   (S)-Hydroxydecanoyl-CoA + NAD+_x ⇌ 3-Oxodecanoyl-CoA + NADH_x  (peroxisome)

6. 3-hydroxyacyl-CoA dehydrogenase, EC 1.1.1.35
   (S)-Hydroxyoctanoyl-CoA + NAD+_x ⇌ 3-Oxooctanoyl-CoA + NADH_x  (peroxisome)

7. 3-hydroxyacyl-CoA dehydrogenase, EC 1.1.1.35
   (S)-Hydroxyhexanoyl-CoA + NAD+_x ⇌ 3-Oxohexanoyl-CoA + NADH_x  (peroxisome)

Subsystem: Beta oxidation